One subsystem of Model Exported from COBRA Toolbox (emilpaulitz/PCM), a genome-scale metabolic model of an organism or community that the file does not name: 4 reactions and 2 genes.

- H2O, water + Inosine 5-Monophosphate ⇌ 5-Formamidoimidazole-4-carboxamide ribotide in the chloroplast. IMP 1,2-hydrolase (decyclizing) (EC 3.5.4.10), encoded by HHK36_000645 or lcl_JABCRI010000001.1_prot_KAF8412677.1_630.
- CO2, carbon dioxide + 5-Aminoimidazole ribonucleotide → H+, proton + 5-amino-1-(5-phosphonato-D-ribosyl)imidazolium-4-carboxylate in the chloroplast. PIMCAR carboxy-lyase (EC 4.1.1.21), no gene assigned.
- Adenosine 5-triphosphate + Aspartate + 5-amino-1-(5-phosphonato-D-ribosyl)imidazolium-4-carboxylate → Adenosine 5-diphosphate + Orthophosphate + 2 H+, proton + (2S)-2-[5-amino-1-(5-O-phosphonato-beta-D-ribosyl)imidazole-4-carboxamido]succinate in the chloroplast. SAICAR synthetase (EC 6.3.2.6), no gene assigned.
- (2S)-2-[5-amino-1-(5-O-phosphonato-beta-D-ribosyl)imidazole-4-carboxamido]succinate → Fumarate + 5-amino-1-(5-phospho-D-ribosyl)imidazole-4-carboxamide in the chloroplast. 1-(5'-phosphoribosyl)-5-amino-4-(N-succinocarboxamide)-imidazole AMP-lyase (EC 4.3.2.2), no gene assigned.

Subsystem: MetaCyc:inosine-5'-phosphate biosynthesis II